blankName (QuantitativeBiology/ai-hackathon-humangem): Beta oxidation of branched-chain fatty acids (mitochondrial)
Organism: Homo sapiens
13 reactions and 9 genes.

1. MAR03522, EC 1.3.8.7, 1.3.8.8
   4(R),8-dimethyl-nonanoyl-CoA + FAD → 4(R),8-dimethyl-trans-2-nonenoyl-CoA + FADH2  (mitochondria)
   Genes: ACADL or ACADM
   Evidence: PMID 10407780, 9819701, 9469587, 10407780, 9819701, 9469587

2. MAR03523, EC 4.2.1.17
   4(R),8-dimethyl-trans-2-nonenoyl-CoA + H2O → 3(S)-hydroxy-4(R),8-dimethyl-nonanoyl-CoA  (mitochondria)
   Genes: HADHA or ECHS1
   Evidence: PMID 10407780, 9819701, 9469587, 10407780, 9819701, 9469587

3. MAR03524, EC 1.1.1.35, 1.1.1.211
   3(S)-hydroxy-4(R),8-dimethyl-nonanoyl-CoA + NAD+ → 3-oxo-4(R),8-dimethyl-nonanoyl-CoA + H+ + NADH  (mitochondria)
   Genes: HSD17B10 and HADHA and HADH
   Evidence: PMID 10407780, 9819701, 9469587, 10407780, 9819701, 9469587

4. MAR03525, EC 2.3.1.16, 1.1.1.211
   3-oxo-4(R),8-dimethyl-nonanoyl-CoA + CoA → 2(R),6-dimethyl-heptanoyl-CoA + acetyl-CoA  (mitochondria)
   Genes: HADHA and HADHB and ACAA2
   Evidence: PMID 10407780, 9819701, 9469587, 10407780, 9819701, 9469587

5. MAR03526, EC 5.1.99.4
   2(R),6-dimethyl-heptanoyl-CoA → 2(S),6-dimethyl-heptanoyl-CoA  (mitochondria)
   Genes: AMACR
   Evidence: PMID 10407780, 9819701, 9469587, 10407780, 9819701, 9469587

6. MAR03527, EC 1.3.8.7, 1.3.8.8
   2(S),6-dimethyl-heptanoyl-CoA + FAD → 2,6-dimethyl-trans-2-heptenoyl-CoA + FADH2  (mitochondria)
   Genes: ACADL or ACADM
   Evidence: PMID 10407780, 9819701, 9469587, 9819701, 9469587, 10407780

7. MAR03528, EC 4.2.1.17
   2,6-dimethyl-trans-2-heptenoyl-CoA + H2O → 3(S)-hydroxy-2(S),6-dimethyl-heptanoyl-CoA  (mitochondria)
   Genes: HADHA or ECHS1
   Evidence: PMID 9469587, 10407780, 9819701, 9469587, 10407780, 9819701

8. MAR03529, EC 1.1.1.35, 1.1.1.211
   3(S)-hydroxy-2(S),6-dimethyl-heptanoyl-CoA + NAD+ → 3-oxo-(2S)-methylisocapryloyl-CoA + H+ + NADH  (mitochondria)
   Genes: HSD17B10 and HADHA and HADH
   Evidence: PMID 10407780, 9819701, 9469587, 10407780, 9819701, 9469587

9. MAR03530, EC 2.3.1.16, 1.1.1.211
   3-oxo-(2S)-methylisocapryloyl-CoA + CoA → 4-methyl-pentanoyl-CoA + propanoyl-CoA  (mitochondria)
   Genes: HADHA and HADHB and ACAA2
   Evidence: PMID 10407780, 9819701, 9469587, 10407780, 9819701, 9469587

10. MAR03531, EC 1.3.8.7, 1.3.8.8
   4-methyl-pentanoyl-CoA + FAD → 4-methyl-trans-2-pentenoyl-CoA + FADH2  (mitochondria)
   Genes: ACADL or ACADM
   Evidence: PMID 9469587, 9819701, 9819701, 10407780, 10407780, 9469587

11. MAR03532, EC 4.2.1.17
   4-methyl-trans-2-pentenoyl-CoA + H2O → 3(S)-hydroxy-4-methyl-pentanoyl-CoA  (mitochondria)
   Genes: ECHS1
   Evidence: PMID 10407780, 9819701, 9469587, 10407780, 9819701, 9469587

12. MAR03533, EC 1.1.1.35, 1.1.1.211
   3(S)-hydroxy-4-methyl-pentanoyl-CoA + NAD+ → 3-oxo-4-methyl-pentanoyl-CoA + H+ + NADH  (mitochondria)
   Genes: HSD17B10 and HADHA and HADH
   Evidence: PMID 10407780, 9819701, 9469587, 10407780, 9819701, 9469587

13. MAR03534, EC 2.3.1.16, 1.1.1.211
   3-oxo-4-methyl-pentanoyl-CoA + CoA → acetyl-CoA + isobutyryl-CoA  (mitochondria)
   Genes: HADHA and HADHB and ACAA2
   Evidence: PMID 10407780, 9819701, 9469587, 10407780, 9819701, 9469587